AAA027J17_SEED_model (joshamilton/Hamilton_acI_2017): Phenylalanine, tyrosine and tryptophan biosynthesis
Organism: an organism or community that the file does not name
13 reactions and 13 genes.
The model file names no subsystems; reactions are grouped by the subsystem or pathway that their identifiers have in BiGG, VMH, KEGG or MetaCyc, so a group may be only a fragment of its pathway.

1. Phosphoenolpyruvate:D-erythrose-4-phosphate, EC 2.5.1.54
   D-Erythrose4-phosphate + H2O + Phosphoenolpyruvate => DAHP + H+ + Phosphate  (cytosol_0)
   Genes: unknown genes and AAA027J17_CDS_1253

2. 2-Dehydro-3-deoxy-D-arabino-heptonate 7-phosphate phosphate-lyase, EC 4.6.1.3
   DAHP => H+ + 5-Dehydroquinate + Phosphate  (cytosol_0)
   Genes: AAA027J17_CDS_1160

3. 3-Dehydroquinate hydro-lyase, EC 4.2.1.10
   5-Dehydroquinate => H2O + 3-Dehydroshikimate  (cytosol_0)
   Genes: AAA027J17_CDS_1161

4. Shikimate:NADP+ 5-oxidoreductase, EC 1.1.1.25
   NADP + Shikimate <=> H+ + 3-Dehydroshikimate + NADPH  (cytosol_0)
   Genes: AAA027J17_CDS_1156

5. 1-(2-Carboxyphenylamino)-1-deoxy-D-ribulose-5-phosphate, EC 4.1.1.48
   H+ + 1-(2-carboxyphenylamino)-1-deoxyribulose 5-phosphate => Indoleglycerol phosphate + H2O + CO2  (cytosol_0)
   Genes: AAA027J17_CDS_1294

6. (1S,2R)-1-C-(indol-3-yl)glycerol 3-phosphate, EC 4.2.1.20
   Indoleglycerol phosphate <=> Glyceraldehyde3-phosphate + indol  (cytosol_0)
   Genes: AAA027J17_CDS_1292 and AAA027J17_CDS_1293

7. L-Serine hydro-lyase (adding indoleglycerol-phosphate), EC 4.2.1.20
   indol + L-Serine => L-Tryptophan + H2O  (cytosol_0)
   Genes: AAA027J17_CDS_1292 and AAA027J17_CDS_1293

8. ATP:shikimate 3-phosphotransferase, EC 2.7.1.71
   ATP + Shikimate <=> 3-phosphoshikimate + ADP  (cytosol_0)
   Genes: AAA027J17_CDS_1159

9. Phosphoenolpyruvate:3-phosphoshikimate, EC 2.5.1.19
   3-phosphoshikimate + Phosphoenolpyruvate <=> 5-O--1-Carboxyvinyl-3-phosphoshikimate + H+ + Phosphate  (cytosol_0)
   Genes: AAA027J17_CDS_1767

10. 5-O-(1-Carboxyvinyl)-3-phosphoshikimate phosphate-lyase, EC 4.2.3.5
   5-O--1-Carboxyvinyl-3-phosphoshikimate => H+ + Phosphate + Chorismate  (cytosol_0)
   Genes: AAA027J17_CDS_1158

11. Chorismate pyruvate-lyase (amino-accepting), EC 4.1.3.27
   NH3 + Chorismate => H+ + Pyruvate + H2O + Anthranilate  (cytosol_0)
   Genes: AAA027J17_CDS_1979 and AAA027J17_CDS_1296

12. N-(5-Phospho-D-ribosyl)anthranilate:pyrophosphate, EC 2.4.2.18
   Anthranilate + PRPP => N-5-phosphoribosyl-anthranilate + PPi  (cytosol_0)
   Genes: AAA027J17_CDS_1193

13. Chorismate pyruvate-lyase (amino-accepting), EC 4.1.3.27
   L-Glutamine + Chorismate => H+ + Pyruvate + L-Glutamate + Anthranilate  (cytosol_0)
   Genes: AAA027J17_CDS_1979 and AAA027J17_CDS_1296

Genes: AAA027J17_CDS_1160, AAA027J17_CDS_1253, AAA027J17_CDS_1292, AAA027J17_CDS_1293, AAA027J17_CDS_1294, AAA027J17_CDS_1161, AAA027J17_CDS_1979, AAA027J17_CDS_1296, AAA027J17_CDS_1158, AAA027J17_CDS_1767, AAA027J17_CDS_1159, AAA027J17_CDS_1156, AAA027J17_CDS_1193